# Cardiolipin Biosynthesis CL(18:4(6Z,9Z,12Z,15Z)/18:0/20:5(5Z,8Z,11Z,14Z,17Z)/18:0) (SMP0219577)

Organism: Homo sapiens
Category: Metabolite Pathway / Metabolic

## Reactions among these elements
1. Dihydroxyacetone phosphate + NADH => Glycerol 3-phosphate + NAD; catalyst: Glycerol-3-phosphate dehydrogenase [NAD(+)], cytoplasmic (GPD1)
2. Stearidonoyl-CoA + Glycerol 3-phosphate => Coenzyme A + LysoPA(18:4(6Z,9Z,12Z,15Z)/0:0); catalyst: Glycerol-3-phosphate acyltransferase (GPAM)

## Proteins
Glycerol-3-phosphate dehydrogenase [NAD(+)], cytoplasmic (GPD1, P21695); 1-Acyl-sn-glycerol-3-phosphate acyltransferase epsilon (AGPAT5, Q9NUQ2); Phosphatidate cytidylyltransferase 2 (CDS2, O95674); CDP-diacylglycerol--glycerol-3-phosphate 3-phosphatidyltransferase, mitochondrial (PGS1, Q32NB8); Phosphatidylglycerophosphatase and protein-tyrosine phosphatase 1 (PTPMT1, Q8WUK0); Cardiolipin synthase (CRLS1, Q9UJA2); Glycerol-3-phosphate acyltransferase

## Genes in the diagram
GPAM

## Metabolites
Coenzyme A; Cytidine monophosphate; Cytidine triphosphate; Dihydroxyacetone phosphate; Glycerol 3-phosphate; Hydrogen Ion; LysoPA(18:4(6Z,9Z,12Z,15Z)/0:0); NAD; NADH; PA(18:4(6Z,9Z,12Z,15Z)/18:0); PG(16:0/16:0); Phosphate; Pyrophosphate; Stearidonoyl-CoA; Stearoyl-CoA; Water

## Description
Cardiolipin (CL) is an important component of the inner mitochondrial membrane where it constitutes about 20% of the total lipid composition. It is essential for the optimal function of numerous enzymes that are involved in mitochondrial energy metabolism (Wikipedia). Cardiolipin biosynthesis occurs mainly in the mitochondria, but there also exists an alternative synthesis route for CDP-diacylglycerol that takes place in the endoplasmic reticulum. This second route may supplement this pathway. All membrane-localized enzymes are coloured dark green in the image. First, dihydroxyacetone phosphate (or glycerone phosphate) from glycolysis is used by the cytosolic enzyme glycerol-3-phosphate dehydrogenase [NAD(+)] to synthesize sn-glycerol 3-phosphate. Second, the mitochondrial outer membrane enzyme glycerol-3-phosphate acyltransferase esterifies an acyl-group to the sn-1 position of sn-glycerol 3-phosphate to form 1-acyl-sn-glycerol 3-phosphate (lysophosphatidic acid or LPA). Third, the enzyme 1-acyl-sn-glycerol-3-phosphate acyltransferase converts LPA into phosphatidic acid (PA or 1,2-diacyl-sn-glycerol 3-phosphate) by esterifying an acyl-group to the sn-2 position of the glycerol backbone. PA is then transferred to the inner mitochondrial membrane to continue cardiolipin synthesis. Fourth, magnesium-dependent phosphatidate cytidylyltransferase catalyzes the conversion of PA into CDP-diacylglycerol. Fifth, CDP-diacylglycerol--glycerol-3-phosphate 3-phosphatidyltransferase synthesizes phosphatidylglycerophosphate (PGP). Sixth, phosphatidylglycerophosphatase and protein-tyrosine phosphatase dephosphorylates PGP to form phosphatidylglycerol (PG). Last, cardiolipin synthase catalyzes the synthesis of cardiolipin by transferring a phosphatidyl group from a second CDP-diacylglycerol to PG. It requires a divalent metal cation cofactor.

## References
PMID 16678169, PMID 21173190, PMID 22409430, PMID 16460752, PMID 24549054, PMID 7772607, PMID 14702039, PMID 17974005